A KEGG organism pathway
Organism: Methylovulum psychrotolerans (Prokaryotes > Bacteria > other Gammaproteobacteria > Methylovulum) (part 6 of 6)
Projected from a reference pathway through KEGG orthologs, so not all of it need apply to this organism.

Further reactions
- Undecaprenyl-diphospho-N-acetylmuramoyl-L-alanyl-D-glutamyl-meso-2,6-diaminopimeloyl-D-alanyl-D-alanine <=> Undecaprenyl-diphospho-N-acetylmuramoyl-(N-acetylglucosamine)-L-alanyl-D-glutamyl-meso-2,6-diaminopimeloyl-D-alanyl-D-alanine. Undecaprenyl-diphospho-N-acetylmuramoyl-L-alanyl-D-glutamyl-meso-2,6-diaminopimeloyl-D-alanyl-D-alanine + UDP-N-acetyl-alpha-D-glucosamine <=> Undecaprenyl-diphospho-N-acetylmuramoyl-(N-acetylglucosamine)-L-alanyl-D-glutamyl-meso-2,6-diaminopimeloyl-D-alanyl-D-alanine + UDP (R05032, EC 2.4.1.227). Catalysed by UDP-N-acetylglucosamine--N-acetylmuramyl-(pentapeptide) pyrophosphoryl-undecaprenol N-acetylglucosamine transferase: murG (CEK71_12765).
- UDP-glucose <=> D-Glucose 1-phosphate. UDP-glucose + H2O <=> UMP + D-Glucose 1-phosphate (R00287, EC 3.6.1.9). Catalysed by nucleoside triphosphate diphosphatase: CEK71_13380.
- Cellobiose <=> D-Glucose. Cellobiose + H2O <=> 2 D-Glucose (R00306, EC 3.2.1.21). Catalysed by beta-glucosidase: CEK71_14875.
- Cellodextrin <=> Cellobiose. Cellodextrin + (n-2) H2O <=> (n-2) D-Glucose + Cellobiose (R02887, EC 3.2.1.21). Catalysed by beta-glucosidase: CEK71_14875.
- 1,3-beta-D-Glucan <=> D-Glucose. 1,3-beta-D-Glucan + H2O <=> D-Glucose + 1,3-beta-D-Glucan (R00308, EC 3.2.1.58). Catalysed by glucan 1,3-beta-glucosidase: CEK71_07825.
- beta-D-Glucoside <=> D-Glucose. beta-D-Glucoside + H2O <=> D-Glucose + ROH (R03527, EC 3.2.1.21). Catalysed by beta-glucosidase: CEK71_14875.
- O-Succinyl-L-homoserine <=> L-Homocysteine. O-Succinyl-L-homoserine + Hydrogen sulfide <=> L-Homocysteine + Succinate (R01288, EC 2.5.1.-). Catalysed by O-succinylhomoserine sulfhydrylase: CEK71_02455.
- 3-Hydroxyanthranilate <=> Cinnavalininate. 2 3-Hydroxyanthranilate + 4 Oxygen <=> Cinnavalininate + 2 Superoxide + 2 Hydrogen peroxide + 2 H+ (R02670, EC 1.11.1.6). Catalysed by catalase: CEK71_15310.
- Nicotinate D-ribonucleotide <=> Nicotinate. Nicotinate D-ribonucleotide + Diphosphate + ADP + Orthophosphate <=> Nicotinate + 5-Phospho-alpha-D-ribose 1-diphosphate + ATP + H2O + H+ (R01724, EC 6.3.4.21). Catalysed by nicotinate phosphoribosyltransferase: pncB (CEK71_01280).
- Nicotinate D-ribonucleotide <=> Deamino-NAD+. Deamino-NAD+ + H2O <=> AMP + Nicotinate D-ribonucleotide (R03004, EC 3.6.1.9). Catalysed by nucleoside triphosphate diphosphatase: CEK71_13380.
- Nicotinate D-ribonucleotide <=> Nicotinate D-ribonucleoside. Nicotinate D-ribonucleotide + H2O <=> Nicotinate D-ribonucleoside + Orthophosphate (R03346, EC 3.1.3.5). Catalysed by 5'-nucleotidase: CEK71_07610, CEK71_19665; 5'/3'-nucleotidase: CEK71_16745.
- NAD+ <=> NADP+. ATP + NAD+ <=> ADP + NADP+ (R00104, EC 2.7.1.23). Catalysed by NAD+ kinase: CEK71_09200.
- NAD+ <=> NADP+. NADPH + NAD+ + H+ <=> NADP+ + NADH + H+ (R13176, EC 7.1.1.1). Catalysed by proton-translocating NAD(P)+ transhydrogenase subunit alpha: CEK71_10660; proton-translocating NAD(P)+ transhydrogenase subunit beta: CEK71_10665.
- dGDP <=> dGTP. dGTP + Pyruvate <=> dGDP + Phosphoenolpyruvate (R01858, EC 2.7.1.40). Catalysed by pyruvate kinase: pyk.
- dGDP <=> dGMP. ATP + dGMP <=> ADP + dGDP (R02090, EC 2.7.4.8). Catalysed by guanylate kinase: CEK71_17530.
- dCDP <=> dCMP. ATP + dCMP <=> ADP + dCDP (R01665, EC 2.7.4.25). Catalysed by CMP/dCMP kinase: CEK71_16055.
- Ascorbate <=> Dehydroascorbate. Oxygen + 2 Ascorbate <=> 2 Dehydroascorbate + 2 H2O (R00068, EC 1.10.3.3). Catalysed by L-ascorbate oxidase: CEK71_08100.
- L-Alanine <=> Pyruvate. L-Alanine + NAD+ + H2O <=> Pyruvate + Ammonia + NADH + H+ (R00396, EC 1.4.1.1). Catalysed by alanine dehydrogenase: ald (CEK71_10170).
- L-Alanine <=> D-Alanine (R00401, EC 5.1.1.1). Catalysed by alanine racemase: alr (CEK71_06780).
- Formylmethanofuran <=> Formate. Formylmethanofuran + H2O <=> Formate + Methanofuran (R08060, EC 1.2.7.12). Catalysed by formylmethanofuran dehydrogenase subunit B: CEK71_00110.
- Formate <=> CO2. Formate + NAD+ <=> H+ + CO2 + NADH (R00519, EC 1.17.1.9). Catalysed by formate dehydrogenase: CEK71_13410; formate dehydrogenase major subunit: CEK71_07710; formate dehydrogenase iron-sulfur subunit: CEK71_07715; formate dehydrogenase subunit delta: CEK71_07700; formate dehydrogenase subunit gamma: CEK71_07720.
- 5,10-Methenyltetrahydromethanopterin <=> 5,10-Methylenetetrahydromethanopterin. 5,10-Methylenetetrahydromethanopterin + NADP+ <=> 5,10-Methenyltetrahydromethanopterin + NADPH (R08059, EC 1.5.1.-). Catalysed by methylenetetrahydrofolate/methylenetetrahydromethanopterin dehydrogenase (NADP+): CEK71_10730; methylene-tetrahydromethanopterin dehydrogenase: CEK71_02175, CEK71_02180.
- D-Arginine <=> 5-Guanidino-2-oxopentanoate. D-Arginine + 2-Oxo acid <=> 5-Guanidino-2-oxopentanoate + D-Amino acid (R02924, EC 2.6.1.21). Catalysed by D-alanine transaminase: CEK71_11940.
- Indole <=> L-Tryptophan. L-Serine + Indole <=> L-Tryptophan + H2O (R00674, EC 4.2.1.20). Catalysed by tryptophan synthase alpha chain: CEK71_08915; tryptophan synthase beta chain: trpB.
- Thymine <=> Thymidine. Thymidine + Orthophosphate <=> Thymine + 2-Deoxy-D-ribose 1-phosphate (R01570, EC 2.4.2.2). Catalysed by purine/pyrimidine-nucleoside phosphorylase: CEK71_05765.
- dTTP <=> dTMP. dTTP + H2O <=> dTMP + Diphosphate (R11323, EC 3.6.1.9, 3.6.1.-). Catalysed by nucleoside triphosphate diphosphatase: CEK71_13380; nucleoside triphosphate pyrophosphatase: CEK71_09795.
- Thymidine <=> dTMP. dTMP + H2O <=> Thymidine + Orthophosphate (R01569, EC 3.1.3.5, 3.1.3.89). Catalysed by 5'-nucleotidase: CEK71_07610, CEK71_19665; 5'/3'-nucleotidase: CEK71_16745; 5'-deoxynucleotidase: CEK71_00400.
- 7,8-Diaminononanoate <=> 8-Amino-7-(carboxyamino)nonanoate. 7,8-Diaminononanoate + CO2 <=> 8-Amino-7-(carboxyamino)nonanoate (R12933, EC 6.3.3.3). Catalysed by dethiobiotin synthetase: bioD.
- Biotin <=> Biotinyl-5'-AMP. ATP + Biotin <=> Diphosphate + Biotinyl-5'-AMP (R01074, EC 6.3.4.15). Catalysed by BirA family transcriptional regulator, biotin operon repressor / biotin---[acetyl-CoA-carboxylase] ligase: CEK71_00195.
- Biotinyl-5'-AMP <=> Holo-[carboxylase]. Biotinyl-5'-AMP + Apo-[carboxylase] <=> AMP + Holo-[carboxylase] (R05145, EC 6.3.4.15). Catalysed by BirA family transcriptional regulator, biotin operon repressor / biotin---[acetyl-CoA-carboxylase] ligase: CEK71_00195.
- Urea-1-carboxylate <=> CO2. Urea-1-carboxylate + H2O <=> 2 CO2 + 2 Ammonia (R00005, EC 3.5.1.54). Catalysed by allophanate hydrolase: atzF (CEK71_06110).
- Urea <=> HCO3-. Urea + 2 H2O <=> HCO3- + 2 Ammonia (R13420, EC 3.5.1.5). Catalysed by urease subunit alpha: ureC (CEK71_06040); urease subunit beta: CEK71_06045; urease subunit gamma: ureA (CEK71_06050).
- HCO3- <=> CO2. HCO3- + H+ <=> CO2 + H2O (R10092, EC 4.2.1.1). Catalysed by carbonic anhydrase: CEK71_03140, CEK71_08190, CEK71_08750, CEK71_17135; carbonic anhydrase: CEK71_00990.
- Starch <=> alpha-D-Glucose. Starch + H2O <=> D-Glucose + Starch (R01790, EC 3.2.1.3). Catalysed by glucoamylase: CEK71_07995.
- Maltose <=> D-Glucose. Amylose + n D-Glucose <=> n Maltose (R05196, EC 2.4.1.25). Catalysed by 4-alpha-glucanotransferase: malQ.
- S-Adenosyl-L-homocysteine <=> S-Inosyl-L-homocysteine. S-Adenosyl-L-homocysteine + H2O <=> S-Inosyl-L-homocysteine + Ammonia (R00193, EC 3.5.4.28). Catalysed by 5-methylthioadenosine/S-adenosylhomocysteine deaminase: CEK71_03090.
- 4a-Hydroxytetrahydrobiopterin <=> Dihydrobiopterin. 4a-Hydroxytetrahydrobiopterin <=> Dihydrobiopterin + H2O (R04734, EC 4.2.1.96). Catalysed by 4a-hydroxytetrahydrobiopterin dehydratase: CEK71_07670.
- Tetrahydrobiopterin <=> 7,8-Dihydrobiopterin. Tetrahydrobiopterin + NADP+ <=> 7,8-Dihydrobiopterin + NADPH + H+ (R11765, EC 1.5.1.3). Catalysed by dihydrofolate reductase: CEK71_05980.
- O-Acetyl-L-serine <=> S-Sulfo-L-cysteine. O-Acetyl-L-serine + Thiosulfate <=> S-Sulfo-L-cysteine + Acetate (R03132, EC 2.5.1.144). Catalysed by S-sulfo-L-cysteine synthase (O-acetyl-L-serine-dependent): CEK71_07800.
- Naringenin <=> Naringenin 7-O-beta-D-glucoside. Naringenin 7-O-beta-D-glucoside + H2O <=> Naringenin + beta-D-Glucose (R13081, EC 3.2.1.21). Catalysed by beta-glucosidase: CEK71_14875.
- L-2,4-Diaminobutanoate <=> 1,3-Diaminopropane. L-2,4-Diaminobutanoate <=> 1,3-Diaminopropane + CO2 (R07650, EC 4.1.1.86). Catalysed by L-2,4-diaminobutyrate decarboxylase: CEK71_09710.
- (S)-4-Hydroxymandelonitrile <=> Dhurrin. Dhurrin + H2O <=> (S)-4-Hydroxymandelonitrile + beta-D-Glucose (R10035, EC 3.2.1.21). Catalysed by beta-glucosidase: CEK71_14875.
- Reduced FMN <=> FMN. Reduced FMN + NADP+ <=> FMN + NADPH + H+ (R05706, EC 1.5.1.38). Catalysed by FMN reductase: msuE.
- Reduced FMN <=> Dimethylbenzimidazole. Reduced FMN + Oxygen <=> Dimethylbenzimidazole + D-Erythrose 4-phosphate + H2O (R09083, EC 1.13.11.79). Catalysed by 5,6-dimethylbenzimidazole synthase: bluB (CEK71_07165).
- Reduced FMN <=> Prenylated FMNH2. Dimethylallyl phosphate + Reduced FMN <=> Prenylated FMNH2 + Orthophosphate (R11225, EC 2.5.1.129). Catalysed by flavin prenyltransferase: CEK71_10325.
- 5,6,7,8-Tetrahydromethanopterin + Formaldehyde <=> 5,10-Methylenetetrahydromethanopterin. 5,6,7,8-Tetrahydromethanopterin + Formaldehyde <=> 5,10-Methylenetetrahydromethanopterin + H2O (R08058, EC 4.2.1.147). Catalysed by 5,6,7,8-tetrahydromethanopterin hydro-lyase: fae (CEK71_02655), fae (CEK71_20175).
- Molybdoenzyme molybdenum cofactor <=> Guanylyl molybdenum cofactor. Molybdoenzyme molybdenum cofactor + GTP <=> Guanylyl molybdenum cofactor + Diphosphate (R11581, EC 2.7.7.77). Catalysed by molybdenum cofactor guanylyltransferase: mobA (CEK71_12515).
- Propanoate <=> Propanoyl-CoA. ATP + Propanoate + CoA <=> AMP + Diphosphate + Propanoyl-CoA (R00925, EC 6.2.1.1). Catalysed by acetyl-CoA synthetase: acs.
- Propanoate <=> Propanoyl phosphate. ATP + Propanoate <=> ADP + Propanoyl phosphate (R01353, EC 2.7.2.1). Catalysed by acetate kinase: CEK71_17650.
- myo-Inositol 4-phosphate <=> myo-Inositol. myo-Inositol 4-phosphate + H2O <=> myo-Inositol + Orthophosphate (R01186, EC 3.1.3.25). Catalysed by myo-inositol-1(or 4)-monophosphatase: CEK71_00905, CEK71_02100.
- Glycerone <=> Glycerone phosphate. Phosphoenolpyruvate + Glycerone <=> Pyruvate + Glycerone phosphate (R01012, EC 2.7.1.121). Catalysed by phosphoenolpyruvate---glycerone phosphotransferase subunit DhaK: CEK71_00445; phosphoenolpyruvate---glycerone phosphotransferase subunit DhaL: dhaL (CEK71_00450).
- N-Carbamoylputrescine <=> Putrescine. N-Carbamoylputrescine + H2O <=> Putrescine + CO2 + Ammonia (R01152, EC 3.5.1.53). Catalysed by N-carbamoylputrescine amidase: CEK71_02875.
- Carboxyspermidine <=> Spermidine. Carboxyspermidine <=> Spermidine + CO2 (R09081, EC 4.1.1.96). Catalysed by carboxynorspermidine decarboxylase: CEK71_03265.
- 3,4-Dihydroxymandelaldehyde <=> 3,4-Dihydroxyphenylethyleneglycol. 3,4-Dihydroxyphenylethyleneglycol + NAD+ <=> 3,4-Dihydroxymandelaldehyde + NADH + H+ (R04880, EC 1.1.1.1). Catalysed by alcohol dehydrogenase, propanol-preferring: CEK71_11435.
- sn-Glycerol 3-phosphate <=> Glycerone phosphate. sn-Glycerol 3-phosphate + NAD+ <=> Glycerone phosphate + NADH + H+ (R00842, EC 1.1.1.94). Catalysed by glycerol-3-phosphate dehydrogenase (NAD(P)+): CEK71_06620.
- sn-Glycerol 3-phosphate <=> Glycerone phosphate. sn-Glycerol 3-phosphate + NADP+ <=> Glycerone phosphate + NADPH + H+ (R00844, EC 1.1.1.94). Catalysed by glycerol-3-phosphate dehydrogenase (NAD(P)+): CEK71_06620.
- sn-Glycerol 3-phosphate <=> 1-Acyl-sn-glycerol 3-phosphate. Acyl phosphate + sn-Glycerol 3-phosphate <=> 1-Acyl-sn-glycerol 3-phosphate + Orthophosphate (R12241, EC 2.3.1.275). Catalysed by acyl phosphate:glycerol-3-phosphate acyltransferase: plsY (CEK71_08425).
- 1,2-Diacyl-sn-glycerol <=> Phosphatidate. ATP + 1,2-Diacyl-sn-glycerol <=> ADP + Phosphatidate (R02240, EC 2.7.1.107). Catalysed by diacylglycerol kinase (ATP): CEK71_13370.
- 1,2-Diacyl-sn-glycerol <=> 1,2-Diacyl-3-alpha-D-glucosyl-sn-glycerol. UDP-glucose + 1,2-Diacyl-sn-glycerol <=> UDP + 1,2-Diacyl-3-alpha-D-glucosyl-sn-glycerol (R10850, EC 2.4.1.337). Catalysed by 1,2-diacylglycerol 3-alpha-glucosyltransferase: CEK71_06225.
- 3-(Methylthio)propanoate <=> 1,2-Dihydroxy-5-(methylthio)pent-1-en-3-one. 1,2-Dihydroxy-5-(methylthio)pent-1-en-3-one + Oxygen <=> 3-(Methylthio)propanoate + Formate + CO (R07363, EC 1.13.11.53). Catalysed by 1,2-dihydroxy-3-keto-5-methylthiopentene dioxygenase: CEK71_20320.
- 1-Aminocyclopropane-1-carboxylate <=> 2-Oxobutanoate. 1-Aminocyclopropane-1-carboxylate + H2O <=> 2-Oxobutanoate + Ammonia (R00997, EC 3.5.99.7). Catalysed by 1-aminocyclopropane-1-carboxylate deaminase: CEK71_11720.
- Ethanolamine <=> Acetaldehyde. Ethanolamine <=> Acetaldehyde + Ammonia (R00749, EC 4.3.1.7). Catalysed by ethanolamine ammonia-lyase large subunit: CEK71_07080; ethanolamine ammonia-lyase small subunit: CEK71_07085.
- CDP-diacylglycerol <=> Phosphatidylglycerophosphate. CDP-diacylglycerol + sn-Glycerol 3-phosphate <=> CMP + Phosphatidylglycerophosphate (R01801, EC 2.7.8.5). Catalysed by CDP-diacylglycerol---glycerol-3-phosphate 3-phosphatidyltransferase: pgsA (CEK71_16930).
- Cardiolipin <=> Phosphatidylglycerol. Phosphatidylglycerol + Phosphatidylethanolamine <=> Cardiolipin + Ethanolamine (R11062, EC 2.7.8.-). Catalysed by cardiolipin synthase C: CEK71_19410.
- D-Glucose 6-phosphate <=> D-Glucose. ATP + D-Glucose <=> ADP + D-Glucose 6-phosphate (R00299, EC 2.7.1.2). Catalysed by glucokinase: glk.
- D-Glucose 6-phosphate <=> D-Fructose 6-phosphate (R00771, EC 5.3.1.9). Catalysed by glucose-6-phosphate isomerase: CEK71_04780.
- D-Ornithine <=> 5-Amino-2-oxopentanoic acid. D-Ornithine + 2-Oxo acid <=> 5-Amino-2-oxopentanoic acid + D-Amino acid (R02459, EC 2.6.1.21). Catalysed by D-alanine transaminase: CEK71_11940.
- Cys-Gly <=> Glycine + L-Cysteine. Cys-Gly + H2O <=> L-Cysteine + Glycine (R00899, EC 3.4.11.1, 3.4.11.2). Catalysed by leucyl aminopeptidase: CEK71_05335; aminopeptidase N: CEK71_12355.
- Glutathione <=> R-S-Glutathione. RX + Glutathione <=> Halide + R-S-Glutathione (R03522, EC 2.5.1.18). Catalysed by glutathione S-transferase: CEK71_00385, CEK71_02380, CEK71_15500, CEK71_21960.
- R-S-Cysteinylglycine <=> S-Substituted L-cysteine. R-S-Cysteinylglycine + H2O <=> S-Substituted L-cysteine + Glycine (R04951, EC 3.4.11.1, 3.4.11.2). Catalysed by leucyl aminopeptidase: CEK71_05335; aminopeptidase N: CEK71_12355.
- Glutathione disulfide <=> Glutathione. 2 Glutathione + NADP+ <=> Glutathione disulfide + NADPH + H+ (R00115, EC 1.8.1.7). Catalysed by glutathione reductase (NADPH): CEK71_09680.
- Peptide <=> L-Proline. Peptide + H2O <=> L-Proline + Peptide (R00135, EC 3.4.11.5). Catalysed by proline iminopeptidase: pip (CEK71_10320).
- 4-Hydroxy-2-oxoglutarate <=> Glyoxylate. 4-Hydroxy-2-oxoglutarate <=> Pyruvate + Glyoxylate (R00470, EC 4.1.3.42). Catalysed by 2-dehydro-3-deoxyphosphogluconate aldolase / (4S)-4-hydroxy-2-oxoglutarate aldolase: CEK71_12300.
- L-Asparagine <=> L-Aspartate. L-Asparagine + H2O <=> L-Aspartate + Ammonia (R00485, EC 3.5.1.1). Catalysed by L-asparaginase: CEK71_05985.
- L-Asparagine <=> L-Aspartate. ATP + L-Aspartate + L-Glutamine + H2O <=> AMP + Diphosphate + L-Asparagine + L-Glutamate (R00578, EC 6.3.5.4). Catalysed by asparagine synthase (glutamine-hydrolysing): CEK71_09500.
- ITP <=> IMP. ITP + H2O <=> IMP + Diphosphate (R00720, EC 3.6.1.66). Catalysed by XTP/dITP diphosphohydrolase: rdgB; nucleoside triphosphate diphosphatase: CEK71_13380.
- ITP <=> IDP. ATP + IDP <=> ADP + ITP (R00722, EC 2.7.4.6). Catalysed by nucleoside-diphosphate kinase: CEK71_09630.
- Ethanol <=> Acetaldehyde. Ethanol + NADP+ <=> Acetaldehyde + NADPH + H+ (R00746, EC 1.1.1.2). Catalysed by alcohol dehydrogenase (NADP+): CEK71_15145.
- Ethanol <=> Acetaldehyde. Ethanol + NAD+ <=> Acetaldehyde + NADH + H+ (R00754, EC 1.1.1.1). Catalysed by alcohol dehydrogenase, propanol-preferring: CEK71_11435.
- ADP-ribose <=> D-Ribose 5-phosphate. ADP-ribose + H2O <=> AMP + D-Ribose 5-phosphate (R01054, EC 3.6.1.13, 3.6.1.-). Catalysed by ADP-ribose diphosphatase: nudF (CEK71_08405), CEK71_17525; ADP compounds hydrolase: CEK71_00650.
- Acyl-[acyl-carrier protein] <=> trans-2,3-Dehydroacyl-[acyl-carrier protein]. Acyl-[acyl-carrier protein] + NADP+ <=> trans-2,3-Dehydroacyl-[acyl-carrier protein] + NADPH + H+ (R01404, EC 1.3.1.10). Catalysed by enoyl-[acyl-carrier protein] reductase I: CEK71_09420.
- D-Xylose <=> D-Xylonolactone. D-Xylose + NAD+ <=> D-Xylonolactone + NADH + H+ (R01429, EC 1.1.1.121, 1.1.1.175). Catalysed by D-xylose 1-dehydrogenase (NADP+, D-xylono-1,5-lactone-forming): CEK71_02445.
- D-Xylose <=> D-Xylonolactone. D-Xylose + NADP+ <=> D-Xylonolactone + NADPH + H+ (R01430, EC 1.1.1.179). Catalysed by D-xylose 1-dehydrogenase (NADP+, D-xylono-1,5-lactone-forming): CEK71_02445.
- Cob(I)alamin <=> Cobamide coenzyme. ATP + Cob(I)alamin <=> Triphosphate + Cobamide coenzyme (R01492, EC 2.5.1.17). Catalysed by cob(I)alamin adenosyltransferase: cobO.
- Deoxycytidine <=> dCMP. dCMP + H2O <=> Deoxycytidine + Orthophosphate (R01664, EC 3.1.3.5, 3.1.3.89). Catalysed by 5'-nucleotidase: CEK71_07610, CEK71_19665; 5'/3'-nucleotidase: CEK71_16745; 5'-deoxynucleotidase: CEK71_00400.
- (R)-S-Lactoylglutathione <=> (R)-Lactate. (R)-S-Lactoylglutathione + H2O <=> Glutathione + (R)-Lactate (R01736, EC 3.1.2.6). Catalysed by hydroxyacylglutathione hydrolase: gloB (CEK71_16015).
- O-Acetyl-L-homoserine <=> L-Homoserine. Acetyl-CoA + L-Homoserine <=> CoA + O-Acetyl-L-homoserine (R01776, EC 2.3.1.31). Catalysed by homoserine O-succinyltransferase/O-acetyltransferase: CEK71_12390.
- Nicotinamide-beta-riboside <=> Nicotinamide D-ribonucleotide. Nicotinamide D-ribonucleotide + H2O <=> Nicotinamide-beta-riboside + Orthophosphate (R02323, EC 3.1.3.5). Catalysed by 5'-nucleotidase: CEK71_07610, CEK71_19665; 5'/3'-nucleotidase: CEK71_16745.
- Nicotinamide D-ribonucleotide <=> NAD+. NAD+ + H2O <=> AMP + Nicotinamide D-ribonucleotide (R00103, EC 3.6.1.9). Catalysed by nucleoside triphosphate diphosphatase: CEK71_13380.
- Nicotinamide D-ribonucleotide <=> NAD+. ATP + Nicotinamide D-ribonucleotide <=> Diphosphate + NAD+ (R00137, EC 2.7.7.18). Catalysed by nicotinate-nucleotide adenylyltransferase: CEK71_10640.
- Nicotinamide D-ribonucleotide <=> Nicotinate D-ribonucleotide. Nicotinamide D-ribonucleotide + H2O <=> Nicotinate D-ribonucleotide + Ammonia (R02322, EC 3.5.1.42). Catalysed by nicotinamide-nucleotide amidase: CEK71_03845.
- Deoxyuridine <=> dUMP. dUMP + H2O <=> Deoxyuridine + Orthophosphate (R02102, EC 3.1.3.5, 3.1.3.89). Catalysed by 5'-nucleotidase: CEK71_07610, CEK71_19665; 5'/3'-nucleotidase: CEK71_16745; 5'-deoxynucleotidase: CEK71_00400.
- (R)-S-Lactoylglutathione <=> Methylglyoxal. (R)-S-Lactoylglutathione <=> Glutathione + Methylglyoxal (R02530, EC 4.4.1.5). Catalysed by lactoylglutathione lyase: CEK71_05540.
- beta-D-Fructose 6-phosphate <=> alpha-D-Glucose 6-phosphate. alpha-D-Glucose 6-phosphate <=> beta-D-Fructose 6-phosphate (R02740, EC 5.3.1.9). Catalysed by glucose-6-phosphate isomerase: CEK71_04780.
- 3-Oxoacyl-[acyl-carrier protein] <=> (3R)-3-Hydroxyacyl-[acyl-carrier protein]. (3R)-3-Hydroxyacyl-[acyl-carrier protein] + NADP+ <=> 3-Oxoacyl-[acyl-carrier protein] + NADPH + H+ (R02767, EC 1.1.1.100). Catalysed by 3-oxoacyl-[acyl-carrier protein] reductase: CEK71_02815, fabG.
- (3R)-3-Hydroxyacyl-[acyl-carrier protein] <=> trans-2,3-Dehydroacyl-[acyl-carrier protein]. (3R)-3-Hydroxyacyl-[acyl-carrier protein] <=> trans-2,3-Dehydroacyl-[acyl-carrier protein] + H2O (R10208, EC 4.2.1.59). Catalysed by 3-hydroxyacyl-[acyl-carrier protein] dehydratase / trans-2-decenoyl-[acyl-carrier protein] isomerase: fabA; 3-hydroxyacyl-[acyl-carrier-protein] dehydratase: fabZ.
- UDP-N-acetylmuramoyl-L-alanine <=> UDP-N-acetylmuramoyl-L-alanyl-D-glutamate. ATP + UDP-N-acetylmuramoyl-L-alanine + D-Glutamate <=> ADP + Orthophosphate + UDP-N-acetylmuramoyl-L-alanyl-D-glutamate (R02783, EC 6.3.2.9). Catalysed by UDP-N-acetylmuramoylalanine--D-glutamate ligase: CEK71_12755.
- UDP-N-acetylmuramoyl-L-alanyl-gamma-D-glutamyl-L-lysine <=> UDPMurNAc(oyl-L-Ala-D-gamma-Glu-L-Lys-D-Ala-D-Ala). ATP + UDP-N-acetylmuramoyl-L-alanyl-gamma-D-glutamyl-L-lysine + D-Alanyl-D-alanine <=> ADP + Orthophosphate + UDPMurNAc(oyl-L-Ala-D-gamma-Glu-L-Lys-D-Ala-D-Ala) (R04573, EC 6.3.2.10). Catalysed by UDP-N-acetylmuramoyl-tripeptide--D-alanyl-D-alanine ligase: CEK71_12745.
- UDPMurNAc(oyl-L-Ala-D-gamma-Glu-L-Lys-D-Ala-D-Ala) <=> MurAc(oyl-L-Ala-D-gamma-Glu-L-Lys-D-Ala-D-Ala)-diphospho-undecaprenol. UDPMurNAc(oyl-L-Ala-D-gamma-Glu-L-Lys-D-Ala-D-Ala) + di-trans,poly-cis-Undecaprenyl phosphate <=> UMP + MurAc(oyl-L-Ala-D-gamma-Glu-L-Lys-D-Ala-D-Ala)-diphospho-undecaprenol (R05629, EC 2.7.8.13). Catalysed by phospho-N-acetylmuramoyl-pentapeptide-transferase: CEK71_12750.
- MurAc(oyl-L-Ala-D-gamma-Glu-L-Lys-D-Ala-D-Ala)-diphospho-undecaprenol <=> Undecaprenyl-diphospho-N-acetylmuramoyl-(N-acetylglucosamine)-L-alanyl-gamma-D-glutamyl-L-lysyl-D-alanyl-D-alanine. MurAc(oyl-L-Ala-D-gamma-Glu-L-Lys-D-Ala-D-Ala)-diphospho-undecaprenol + UDP-N-acetyl-alpha-D-glucosamine <=> Undecaprenyl-diphospho-N-acetylmuramoyl-(N-acetylglucosamine)-L-alanyl-gamma-D-glutamyl-L-lysyl-D-alanyl-D-alanine + UDP (R05662, EC 2.4.1.227). Catalysed by UDP-N-acetylglucosamine--N-acetylmuramyl-(pentapeptide) pyrophosphoryl-undecaprenol N-acetylglucosamine transferase: murG.
- XTP <=> Xanthosine 5'-phosphate. XTP + H2O <=> Xanthosine 5'-phosphate + Diphosphate (R02720, EC 3.6.1.66). Catalysed by XTP/dITP diphosphohydrolase: rdgB.
- Pantetheine <=> Pantetheine 4'-phosphate. ATP + Pantetheine <=> ADP + Pantetheine 4'-phosphate (R02971, EC 2.7.1.33). Catalysed by type III pantothenate kinase: CEK71_00190.
- UDP-N-acetylmuramoyl-L-alanine <=> UDP-N-acetylmuramate. ATP + UDP-N-acetylmuramate + L-Alanine <=> ADP + Orthophosphate + UDP-N-acetylmuramoyl-L-alanine (R03193, EC 6.3.2.8). Catalysed by UDP-N-acetylmuramate--alanine ligase: CEK71_12770.
- 3'-AMP <=> Adenosine. 3'-AMP + H2O <=> Adenosine + Orthophosphate (R01562, EC 3.1.3.6). Catalysed by 5'/3'-nucleotidase: CEK71_16745.
- 3'-UMP <=> Uridine. 3'-UMP + H2O <=> Uridine + Orthophosphate (R01877, EC 3.1.3.6). Catalysed by 5'/3'-nucleotidase: CEK71_16745.
- Carbamate <=> Carbamoyl phosphate. ATP + Carbamate <=> ADP + Carbamoyl phosphate (R01395, EC 6.3.5.5). Catalysed by carbamoyl-phosphate synthase large subunit: carB; carbamoyl-phosphate synthase small subunit: CEK71_14440.
- L-Selenocysteine <=> L-Alanine + Hydrogen selenide. L-Selenocysteine + Reduced acceptor <=> Hydrogen selenide + L-Alanine + Acceptor (R03599, EC 4.4.1.16). Catalysed by cysteine desulfurase / selenocysteine lyase: CEK71_00230, CEK71_20370.
- Glutaminyl-tRNA <=> L-Glutamine. ATP + L-Glutamine + tRNA(Gln) <=> AMP + Diphosphate + Glutaminyl-tRNA (R03652, EC 6.1.1.18). Catalysed by glutaminyl-tRNA synthetase: CEK71_10450.
- 5,6-Dihydroxyindole <=> Indole-5,6-quinone. 2 5,6-Dihydroxyindole + Oxygen <=> 2 Indole-5,6-quinone + 2 H2O (R04884, EC 1.14.18.1). Catalysed by tyrosinase: CEK71_19595.
- Phylloquinone <=> Phylloquinol. Phylloquinone + NADH + H+ <=> Phylloquinol + NAD+ (R03816, EC 1.6.5.2). Catalysed by NAD(P)H dehydrogenase (quinone): wrbA; NAD(P)H dehydrogenase (quinone): CEK71_20600.
- 3'-CMP <=> Cytidine. 3'-CMP + H2O <=> Cytidine + Orthophosphate (R02370, EC 3.1.3.6). Catalysed by 5'/3'-nucleotidase: CEK71_16745.
- Phenylpropanoate <=> cis-3-(Carboxy-ethyl)-3,5-cyclo-hexadiene-1,2-diol. Phenylpropanoate + Oxygen + NADH + H+ <=> cis-3-(Carboxy-ethyl)-3,5-cyclo-hexadiene-1,2-diol + NAD+ (R06782, EC 1.14.12.19). Catalysed by 3-phenylpropionate/trans-cinnamate dioxygenase ferredoxin component: CEK71_00210.
- Selenohomocysteine <=> L-Selenomethionine. Selenohomocysteine + 5-Methyltetrahydropteroyltri-L-glutamate <=> L-Selenomethionine + Tetrahydropteroyltri-L-glutamate (R09365, EC 2.1.1.13, 2.1.1.14). Catalysed by 5-methyltetrahydrofolate--homocysteine methyltransferase: CEK71_18770; 5-methyltetrahydropteroyltriglutamate--homocysteine methyltransferase: CEK71_08115.
- L-Selenomethionine <=> Selenomethionyl-tRNA(Met). ATP + L-Selenomethionine + tRNA(Met) <=> AMP + Diphosphate + Selenomethionyl-tRNA(Met) (R04773, EC 6.1.1.10). Catalysed by methionyl-tRNA synthetase: metG (CEK71_07625).
- Guanosine 3'-phosphate <=> Guanosine. Guanosine 3'-phosphate + H2O <=> Guanosine + Orthophosphate (R02148, EC 3.1.3.6). Catalysed by 5'/3'-nucleotidase: CEK71_16745.
- trans-3-Chloroallyl aldehyde <=> trans-3-Chloro-2-propene-1-ol. trans-3-Chloro-2-propene-1-ol + NAD+ <=> trans-3-Chloroallyl aldehyde + NADH + H+ (R05233, EC 1.1.1.1). Catalysed by alcohol dehydrogenase, propanol-preferring: CEK71_11435.
- cis-3-Chloroallyl aldehyde <=> cis-3-Chloro-2-propene-1-ol. cis-3-Chloro-2-propene-1-ol + NAD+ <=> cis-3-Chloroallyl aldehyde + NADH + H+ (R05234, EC 1.1.1.1). Catalysed by alcohol dehydrogenase, propanol-preferring: CEK71_11435.
- Chloroacetaldehyde <=> 2-Chloroethanol. 2-Chloroethanol + 2 Ferricytochrome cL <=> Chloroacetaldehyde + 2 Ferrocytochrome cL + 2 H+ (R09128, EC 1.1.2.7). Catalysed by methanol dehydrogenase (cytochrome c) subunit 1: CEK71_12435; methanol dehydrogenase (cytochrome c) subunit 2: CEK71_12450.
- Biuret <=> Urea-1-carboxylate. Biuret + H2O <=> Urea-1-carboxylate + Ammonia (R05563, EC 3.5.1.84). Catalysed by biuret amidohydrolase: CEK71_06105.
- Ethanol <=> Acetaldehyde. Ethanol + 2 Ferricytochrome cL <=> Acetaldehyde + 2 Ferrocytochrome cL + 2 H+ (R09127, EC 1.1.2.7). Catalysed by methanol dehydrogenase (cytochrome c) subunit 1: CEK71_12435; methanol dehydrogenase (cytochrome c) subunit 2: CEK71_12450.
- Linamarin <=> Acetone cyanohydrin. Linamarin + H2O <=> Acetone cyanohydrin + beta-D-Glucose (R10040, EC 3.2.1.21). Catalysed by beta-glucosidase: CEK71_14875.
- (S)-2-Aminobutanoate <=> 2-Oxobutanoate. (S)-2-Aminobutanoate + 2-Oxoglutarate <=> 2-Oxobutanoate + L-Glutamate (R10991, EC 2.6.1.42). Catalysed by branched-chain amino acid aminotransferase: CEK71_13335.
- (S)-2-Aminobutanoate <=> gamma-L-Glutamyl-L-2-aminobutyrate. ATP + L-Glutamate + (S)-2-Aminobutanoate <=> ADP + Orthophosphate + gamma-L-Glutamyl-L-2-aminobutyrate (R10993, EC 6.3.2.2). Catalysed by glutamate---cysteine ligase: CEK71_06835.
- gamma-L-Glutamyl-L-2-aminobutyrate <=> Ophthalmate. ATP + gamma-L-Glutamyl-L-2-aminobutyrate + Glycine <=> ADP + Orthophosphate + Ophthalmate (R10994, EC 6.3.2.3). Catalysed by glutathione synthase: CEK71_16800.
- Acyl-[acyl-carrier protein] <=> Acyl phosphate. Acyl-[acyl-carrier protein] + Orthophosphate <=> Acyl phosphate + Acyl-carrier protein (R12240, EC 2.3.1.274). Catalysed by phosphate acyltransferase: CEK71_17155.
- Daidzin <=> Daidzein. Daidzin + H2O <=> Daidzein + beta-D-Glucose (R13051, EC 3.2.1.21). Catalysed by beta-glucosidase: CEK71_14875.
- Acyl-[acyl-carrier protein] + Malonyl-[acyl-carrier protein] <=> 3-Oxoacyl-[acyl-carrier protein] + CO2 + Acyl-carrier protein (R02768, EC 2.3.1.179, 2.3.1.41). Catalysed by 3-oxoacyl-[acyl-carrier-protein] synthase I: CEK71_12545; 3-oxoacyl-[acyl-carrier-protein] synthase II: fabF.
- Magnesium protoporphyrin monomethyl ester + S-Adenosyl-L-methionine + H2O <=> 13(1)-Hydroxy-magnesium-protoporphyrin IX 13-monomethyl ester + 5'-Deoxyadenosine + L-Methionine (R06268, EC 1.21.98.3). Catalysed by anaerobic magnesium-protoporphyrin IX monomethyl ester cyclase: bchE (CEK71_10670).
- 13(1)-Hydroxy-magnesium-protoporphyrin IX 13-monomethyl ester + S-Adenosyl-L-methionine <=> 13(1)-Oxo-magnesium-protoporphyrin IX 13-monomethyl ester + 5'-Deoxyadenosine + L-Methionine (R06269, EC 1.21.98.3). Catalysed by anaerobic magnesium-protoporphyrin IX monomethyl ester cyclase: bchE.
- 13(1)-Oxo-magnesium-protoporphyrin IX 13-monomethyl ester + S-Adenosyl-L-methionine <=> Divinylprotochlorophyllide + 5'-Deoxyadenosine + L-Methionine (R06270, EC 1.21.98.3). Catalysed by anaerobic magnesium-protoporphyrin IX monomethyl ester cyclase: bchE.

Other genes on the map
- petA (CEK71_01700): ubiquinol-cytochrome c reductase iron-sulfur subunit [K00411; EC 7.1.1.8]
- CEK71_01695: cytochrome b [K00412]
- CEK71_01690: cytochrome c1 [K00413]
- CEK71_01195: cytochrome bd-I oxidase subunit CydX [K00424; EC 7.1.1.7]
- CEK71_03940: F0F1 ATP synthase subunit [K02108]
- CEK71_14135: F0F1 ATP synthase subunit [K02108]
- CEK71_03950: F0F1 ATP synthase subunit [K02109]
- CEK71_14125: F0F1 ATP synthase subunit [K02109]
- CEK71_03945: F0F1 ATP synthase subunit [K02110]
- atpE (CEK71_14130): ATP synthase F0 subunit [K02110]
- CEK71_03960: F0F1 ATP synthase subunit alpha [K02111; EC 7.1.2.2, 7.2.2.1]
- CEK71_14120: F0F1 ATP synthase subunit alpha [K02111; EC 7.1.2.2, 7.2.2.1]
- atpD (CEK71_03970): F0F1 ATP synthase subunit beta [K02112; EC 7.1.2.2, 7.2.2.1]
- CEK71_14155: F0F1 ATP synthase subunit beta [K02112; EC 7.1.2.2, 7.2.2.1]
- CEK71_03955: F0F1 ATP synthase subunit delta [K02113]
- CEK71_03975: F0F1 ATP synthase subunit epsilon [K02114]
- CEK71_14150: F0F1 ATP synthase subunit epsilon [K02114]
- CEK71_03965: F0F1 ATP synthase subunit gamma [K02115]
- CEK71_14115: F0F1 ATP synthase subunit gamma [K02115]
- CEK71_00060: cytochrome c oxidase assembly protein [K02258]
- ctaD (CEK71_00065): cytochrome c oxidase subunit I [K02274; EC 7.1.1.9]
- CEK71_12865: cytochrome [K02274; EC 7.1.1.9]
- coxB (CEK71_00070): cytochrome c oxidase subunit II [K02275; EC 7.1.1.9]
- CEK71_12860: cytochrome [K02275; EC 7.1.1.9]
- CEK71_00055: cytochrome c oxidase subunit 3 [K02276; EC 7.1.1.9]
- waaC (CEK71_13325): lipopolysaccharide heptosyltransferase I [K02841; EC 2.4.99.23]
- waaF (CEK71_13330): lipopolysaccharide heptosyltransferase II [K02843; EC 2.4.99.24]
- CEK71_12735: cell division protein [K03587; EC 3.4.16.4]
- CEK71_07135: monofunctional biosynthetic peptidoglycan transglycosylase [K03814; EC 2.4.99.28]
- CEK71_04745: FAD-dependent oxidoreductase [K03885; EC 1.6.5.9]
- mrcB (CEK71_02600): penicillin-binding protein 1B [K05365; EC 2.4.99.28, 3.4.16.4]
- pbpC (CEK71_16170): penicillin-binding protein 1C [K05367; EC 2.4.99.28]
- mrdA (CEK71_21450): penicillin-binding protein 2 [K05515; EC 3.4.16.4]
- CEK71_11945: serine-type D-Ala-D-Ala carboxypeptidase [K07258; EC 3.4.16.4]
- CEK71_14805: diapolycopene oxygenase [K10210; EC 1.14.99.44]
- moxJ (CEK71_12440): methanol oxidation system protein MoxJ [K16254]
- CEK71_20835: amino acid ABC transporter substrate-binding protein [K16254]
- moxG (CEK71_12445): cytochrome c(L), periplasmic [K16255]
- CEK71_12470: nonribosomal peptide synthetase MxaA [K16256]
- CEK71_12475: hypothetical protein [K16257]
- CEK71_12480: MxaK protein [K16258]
- CEK71_12485: MxaL protein [K16259]
- CEK71_12425: MxaD protein [K16260]

Name of this pathway: Metabolic pathways - Methylovulum psychrotolerans
KEGG pathway mpsy01100

Modules complete in this genome
- Valine/isoleucine biosynthesis, pyruvate => valine / 2-oxobutanoate => isoleucine (M00019)
- Serine biosynthesis, glycerate-3P => serine (M00020)
- Tryptophan biosynthesis, chorismate => tryptophan (M00023)
- Tetrahydrofolate biosynthesis, GTP => THF (M00126)
- Histidine biosynthesis, PRPP => histidine (M00026)
- Ornithine biosynthesis, glutamate => ornithine (M00028)
- De novo purine biosynthesis, PRPP + glutamine => IMP (M00048)
- Adenine ribonucleotide biosynthesis, IMP => ADP,ATP (M00049)
- Guanine ribonucleotide biosynthesis, IMP => GDP,GTP (M00050)
- Pyrimidine ribonucleotide biosynthesis, UMP => UDP/UTP,CDP/CTP (M00052)
- beta-Oxidation, acyl-CoA synthesis (M00086)
- CMP-KDO biosynthesis, ribulose-5P => CMP-KDO (M00063)
- ADP-LDmanHep biosynthesis, sedoheptulose-7P => ADP-LDmanHep (M00064)
- C1-unit interconversion, prokaryotes (M00140)
- Cytochrome bd ubiquinol oxidase (M00153)
- Succinate dehydrogenase, prokaryotes (M00149)
- Citrate cycle, first carbon oxidation, oxaloacetate => 2-oxoglutarate (M00010)
- Citrate cycle, second carbon oxidation, 2-oxoglutarate => oxaloacetate (M00011)
- Glycolysis, core module involving three-carbon compounds (M00002)
- PRPP biosynthesis, ribose-5P => PRPP (M00005)
- Pentose phosphate pathway, oxidative phase, glucose-6P => ribulose-5P (M00006)
- NAD biosynthesis, aspartate => quinolinate => NAD (M00115)
- Glutathione biosynthesis, glutamate => glutathione (M00118)
- Pentose phosphate pathway, non-oxidative phase, fructose-6P => ribose-5P (M00007)
- Entner-Doudoroff pathway, glucose-6P => glyceraldehyde-3P + pyruvate (M00008)
- Citrate cycle (TCA cycle, Krebs cycle) (M00009)
- Proline biosynthesis, glutamate => proline (M00015)
- Threonine biosynthesis, aspartate => homoserine => threonine (M00018)
- Coenzyme A biosynthesis, pantothenate => CoA (M00120)
- Heme biosynthesis, plants and bacteria, glutamate => heme (M00121)
- Cobalamin biosynthesis, cobyrinate a,c-diamide => cobalamin (M00122)
- Biotin biosynthesis, pimeloyl-ACP/CoA => biotin (M00123)
- Assimilatory sulfate reduction, sulfate => H2S (M00176)
- Cytochrome bc1 complex respiratory unit (M00151)
- Cytochrome c oxidase, prokaryotes (M00155)
- UDP-Glc biosynthesis, Glc => UDP-Glc (M00549)
- Isoleucine biosynthesis, threonine => 2-oxobutanoate => isoleucine (M00570)
- Pimeloyl-ACP biosynthesis, BioC-BioH pathway, malonyl-ACP => pimeloyl-ACP (M00572)
- F-type ATPase, prokaryotes and chloroplasts (M00157)
- Pentose phosphate pathway, archaea, fructose-6P => ribose-5P (M00580)
- Leucine biosynthesis, 2-oxoisovalerate => 2-oxoisocaproate (M00432)
- Fatty acid biosynthesis, initiation (M00082)
- Fatty acid biosynthesis, elongation (M00083)
- CAM (Crassulacean acid metabolism), dark (M00168)
- Pyruvate oxidation, pyruvate => acetyl-CoA (M00307)
- Phosphatidylethanolamine (PE) biosynthesis, PA => PS => PE (M00093)
- Nitrogen fixation, nitrogen => ammonia (M00175)
- Arginine biosynthesis, ornithine => arginine (M00844)
- Siroheme biosynthesis, glutamyl-tRNA => siroheme (M00846)
- dTDP-L-Rha biosynthesis, Glc-1P => dTDP-L-Rha (M00793)
- Glycogen biosynthesis, glucose-1P => glycogen/starch (M00854)
- Lipoic acid biosynthesis, plants and bacteria, octanoyl-ACP => dihydrolipoyl-E2/H (M00881)
- Molybdenum cofactor biosynthesis, GTP => molybdenum cofactor (M00880)
- UDP-GlcNAc biosynthesis, prokaryotes, Fru-6P => UDP-GlcNAc (M00909)
- GDP-L-Fuc biosynthesis, GDP-Man => GDP-L-Fuc (M01016)
- PreQ1 biosynthesis, GTP => 7-Aminomethyl-7-deazaguanine (M00988)
- UDP-GlcA/GalA biosynthesis, UDP-Glc => UDP-GlcA => UDP-GalA (M00999)
- GDP-D-Rha4N biosynthesis, Fru-6P => GDP-D-Rha4N (M01006)
- UDP-QuiNAc biosynthesis, UDP-GlcNAc => UDP-QuiNAc (M01009)
- UDP-MurNAc biosynthesis, anhMurNAc => UDP-MurNAc (M00996)
- GDP-Man biosynthesis, Fru-6P => GDP-Man (M01000)

Related pathways
- Glycolysis / Gluconeogenesis; Citrate cycle (TCA cycle); Pentose phosphate pathway; Pentose and glucuronate interconversions; Fructose and mannose metabolism; Galactose metabolism; Ascorbate and aldarate metabolism; Fatty acid biosynthesis; Fatty acid degradation; Ubiquinone and other terpenoid-quinone biosynthesis; Oxidative phosphorylation; Arginine biosynthesis; Purine metabolism; Pyrimidine metabolism; Alanine, aspartate and glutamate metabolism; Glycine, serine and threonine metabolism; Monobactam biosynthesis; Cysteine and methionine metabolism; Valine, leucine and isoleucine degradation; Valine, leucine and isoleucine biosynthesis; Lysine biosynthesis; Lysine degradation; Penicillin and cephalosporin biosynthesis; Arginine and proline metabolism; Carbapenem biosynthesis; Histidine metabolism; Tyrosine metabolism; Phenylalanine metabolism; Benzoate degradation; Tryptophan metabolism; Phenylalanine, tyrosine and tryptophan biosynthesis; Novobiocin biosynthesis; beta-Alanine metabolism; Taurine and hypotaurine metabolism; Selenocompound metabolism; Cyanoamino acid metabolism; D-Amino acid metabolism; Glutathione metabolism; Starch and sucrose metabolism; Amino sugar and nucleotide sugar metabolism; Streptomycin biosynthesis; Polyketide sugar unit biosynthesis; Acarbose and validamycin biosynthesis; Lipopolysaccharide biosynthesis; O-Antigen nucleotide sugar biosynthesis; O-Antigen repeat unit biosynthesis; Exopolysaccharide biosynthesis; Peptidoglycan biosynthesis; Teichoic acid biosynthesis; Glycerolipid metabolism; Inositol phosphate metabolism; Glycerophospholipid metabolism; Pyruvate metabolism; Chloroalkane and chloroalkene degradation; Naphthalene degradation; Aminobenzoate degradation; Glyoxylate and dicarboxylate metabolism; Nitrotoluene degradation; Propanoate metabolism; Butanoate metabolism; C5-Branched dibasic acid metabolism; One carbon pool by folate; Methane metabolism; Carbon fixation by Calvin cycle; Other carbon fixation pathways; Thiamine metabolism; Riboflavin metabolism; Vitamin B6 metabolism; Nicotinate and nicotinamide metabolism; Pantothenate and CoA biosynthesis; Biotin metabolism; Lipoic acid metabolism; Folate biosynthesis; Atrazine degradation; Porphyrin metabolism; Terpenoid backbone biosynthesis; Carotenoid biosynthesis; Sesquiterpenoid and triterpenoid biosynthesis; Nitrogen metabolism; Sulfur metabolism; Degradation of flavonoids; Biosynthesis of various plant secondary metabolites
